alpha-Linolenic acid metabolism in Vibrio harveyi (strain ATCC BAA-1116 / BB120)
Subsystem of Path2Models BMID000000141415, a genome-scale metabolic model of Vibrio harveyi (strain ATCC BAA-1116 / BB120). It holds 9 reactions and 12 genes.
The model assigns no subsystems; reactions are grouped by the KEGG pathway of their KEGG reaction, so a group may be only a fragment of its pathway. Arrows are two-way because the pipeline did not curate directions.

reaction | equation | compartment | EC | gene rule | PMID
R07899 | CoA + OPC4-3-ketoacyl-CoA <=> acetyl-CoA(4-) + jasmonoyl-CoA | intracellular | 2.3.1.16 | VIBHAR_00459 or VIBHAR_03121 or MetaCyc_GJCH_452_MONOMER or MetaCyc_GJCH_3111_MONOMER | -
R07902 | H2O + jasmonoyl-CoA <=> H(+) + CoA + (+)-7-iso-jasmonate | intracellular | 3.1.2.20, 3.2.1.- | MetaCyc_GJCH_1440_MONOMER | -
R07895 | CoA + OPC6-3-ketoacyl-CoA <=> acetyl-CoA(4-) + OPC4-CoA | intracellular | 2.3.1.16 | VIBHAR_00459 or VIBHAR_03121 or MetaCyc_GJCH_452_MONOMER or MetaCyc_GJCH_3111_MONOMER | -
R07891 | CoA + OPC8-3-ketoacyl-CoA <=> acetyl-CoA(4-) + OPC6-CoA | intracellular | 2.3.1.16 | VIBHAR_00459 or VIBHAR_03121 or MetaCyc_GJCH_452_MONOMER or MetaCyc_GJCH_3111_MONOMER | -
R07859 | alpha-linolenate + 1-acylglycerophosphocholine <=> a 1,2-diacyl-sn-glycero-3-phosphocholine + H2O | intracellular | 3.1.1.4 | VIBHAR_02036 or VIBHAR_02841 or MetaCyc_GJCH_2831_MONOMER | -
R07860 | 2-acylglycerophosphocholine + alpha-linolenate <=> a 1,2-diacyl-sn-glycero-3-phosphocholine + H2O | intracellular | 3.1.1.32 | VIBHAR_02036 or VIBHAR_02841 | -
R07897 | H2O + OPC4-trans-2-enoyl-CoA <=> OPC4-3-hydroxyacyl-CoA | intracellular | 4.2.1.17, 4.2.1.74 | MetaCyc_GJCH_4464_MONOMER or MetaCyc_GJCH_4471_MONOMER or MetaCyc_GJCH_4472_MONOMER or MetaCyc_GJCH_5592_MONOMER | -
R07889 | H2O + OPC8-trans-2-enoyl-CoA <=> OPC8-3-hydroxyacyl-CoA | intracellular | 4.2.1.17, 4.2.1.74 | MetaCyc_GJCH_4464_MONOMER or MetaCyc_GJCH_4471_MONOMER or MetaCyc_GJCH_4472_MONOMER or MetaCyc_GJCH_5592_MONOMER | -
R07893 | H2O + OPC6-trans-2-enoyl-CoA <=> OPC6-3-hydroxyacyl-CoA | intracellular | 4.2.1.17, 4.2.1.74 | MetaCyc_GJCH_4464_MONOMER or MetaCyc_GJCH_4471_MONOMER or MetaCyc_GJCH_4472_MONOMER or MetaCyc_GJCH_5592_MONOMER | -

Genes: VIBHAR_00459, VIBHAR_03121, MetaCyc_GJCH_452_MONOMER, MetaCyc_GJCH_3111_MONOMER, VIBHAR_02036, VIBHAR_02841, MetaCyc_GJCH_2831_MONOMER, MetaCyc_GJCH_4464_MONOMER, MetaCyc_GJCH_4471_MONOMER, MetaCyc_GJCH_4472_MONOMER, MetaCyc_GJCH_5592_MONOMER, MetaCyc_GJCH_1440_MONOMER